# Carbon metabolism - Chlamydia trachomatis A/HAR-13
KEGG pathway cta01200
Organism: Chlamydia trachomatis A/HAR-13 (Prokaryotes > Bacteria > Chlamydiota > Chlamydia)
Derived from the reference map by orthology, which does not show that the pathway is active here.
Class: Pathway map

Carbon metabolism is the most basic aspect of life. This map presents an overall view of central carbon metabolism, where the number of carbons is shown for each compound denoted by a circle, excluding a cofactor (CoA, CoM, THF, or THMPT) that is replaced by an asterisk. The map contains carbon utilization pathways of glycolysis (map00010), pentose phosphate pathway (map00030), and citrate cycle (map00020), and six known carbon fixation pathways (map00710 and map00720) as well as some pathways of methane metabolism (map00680). The six carbon fixation pathways are: (1) reductive pentose phosphate cycle (Calvin cycle) in plants and cyanobacteria that perform oxygenic photosynthesis, (2) reductive citrate cycle in photosynthetic green sulfur bacteria and some chemolithoautotrophs, (3) 3-hydroxypropionate bi-cycle in photosynthetic green nonsulfur bacteria, two variants of 4-hydroxybutyrate pathways in Crenarchaeota called (4) hydroxypropionate-hydroxybutyrate cycle and (5) dicarboxylate-hydroxybutyrate cycle, and (6) reductive acetyl-CoA pathway in methanogenic bacteria.

Pentose phosphate pathway (Pentose phosphate cycle) (module M00004, complete in this genome):
Step 1: beta-D-Glucose 6-phosphate => D-Glucono-1,5-lactone 6-phosphate. beta-D-Glucose 6-phosphate + NADP+ <=> D-Glucono-1,5-lactone 6-phosphate + NADPH + H+ (R02736, EC 1.1.1.363, 1.1.1.49). Catalysed by glucose-6-phosphate 1-dehydrogenase: zwf (CTA_0203). Alternatively: beta-D-Glucose 6-phosphate + NAD+ <=> D-Glucono-1,5-lactone 6-phosphate + NADH + H+ (R10907, EC 1.1.1.363). Catalysed by glucose-6-phosphate 1-dehydrogenase: zwf.
Step 2: D-Glucono-1,5-lactone 6-phosphate => 6-Phospho-D-gluconate. D-Glucono-1,5-lactone 6-phosphate + H2O <=> 6-Phospho-D-gluconate (R02035, EC 3.1.1.31). Catalysed by 6-phosphogluconolactonase: devB (CTA_0204).
Step 3: 6-Phospho-D-gluconate => D-Ribulose 5-phosphate. 6-Phospho-D-gluconate + NADP+ <=> D-Ribulose 5-phosphate + CO2 + NADPH + H+ (R01528, EC 1.1.1.44). Catalysed by 6-phosphogluconate dehydrogenase: gnd (CTA_0068). Alternatively: 6-Phospho-D-gluconate + NAD+ <=> D-Ribulose 5-phosphate + CO2 + NADH + H+ (R10221, EC 1.1.1.343). Catalysed by 6-phosphogluconate dehydrogenase: gnd.
Step 4: D-Ribulose 5-phosphate <=> D-Xylulose 5-phosphate (R01529, EC 5.1.3.1). Catalysed by ribulose-phosphate 3-epimerase: araD (CTA_0128).
Step 5: From the product of step 3: D-Ribulose 5-phosphate <=> D-Ribose 5-phosphate. D-Ribose 5-phosphate <=> D-Ribulose 5-phosphate (R01056, EC 5.3.1.6). Catalysed by ribose 5-phosphate isomerase A: rpiA (CTA_0233).
Step 6: D-Ribose 5-phosphate + D-Xylulose 5-phosphate <=> Sedoheptulose 7-phosphate + D-Glyceraldehyde 3-phosphate. Sedoheptulose 7-phosphate + D-Glyceraldehyde 3-phosphate <=> D-Ribose 5-phosphate + D-Xylulose 5-phosphate (R01641, EC 2.2.1.1). Catalysed by transketolase: tktB (CTA_0819).
Step 7: Sedoheptulose 7-phosphate + D-Glyceraldehyde 3-phosphate <=> D-Erythrose 4-phosphate + D-Fructose 6-phosphate (R08575, EC 2.2.1.2). Catalysed by transaldolase: tal (CTA_0335).
Step 8: D-Erythrose 4-phosphate + D-Xylulose 5-phosphate <=> D-Fructose 6-phosphate + D-Glyceraldehyde 3-phosphate. D-Fructose 6-phosphate + D-Glyceraldehyde 3-phosphate <=> D-Erythrose 4-phosphate + D-Xylulose 5-phosphate (R01067, EC 2.2.1.1). Catalysed by transketolase: tktB.
Step 9: D-Fructose 6-phosphate <=> alpha-D-Glucose 6-phosphate. alpha-D-Glucose 6-phosphate <=> D-Fructose 6-phosphate (R13199, EC 5.3.1.9). Catalysed by glucose-6-phosphate isomerase: pgi (CTA_0412).
Step 10: alpha-D-Glucose 6-phosphate <=> beta-D-Glucose 6-phosphate (R02739, EC 5.3.1.9). Catalysed by glucose-6-phosphate isomerase: pgi.

Glycolysis, core module involving three-carbon compounds (module M00002, complete in this genome):
Step 1: Glycerone phosphate <=> D-Glyceraldehyde 3-phosphate. D-Glyceraldehyde 3-phosphate <=> Glycerone phosphate (R01015, EC 5.3.1.1). Catalysed by triosephosphate isomerase (TIM): tpiS (CTA_0355).
Step 2: D-Glyceraldehyde 3-phosphate <=> 3-Phospho-D-glyceroyl phosphate. D-Glyceraldehyde 3-phosphate + Orthophosphate + NAD+ <=> 3-Phospho-D-glyceroyl phosphate + NADH + H+ (R01061, EC 1.2.1.12). Catalysed by glyceraldehyde 3-phosphate dehydrogenase (phosphorylating): gapA (CTA_0554).
Step 3: 3-Phospho-D-glyceroyl phosphate <=> 3-Phospho-D-glycerate. ATP + 3-Phospho-D-glycerate <=> ADP + 3-Phospho-D-glyceroyl phosphate (R01512, EC 2.7.2.3). Catalysed by phosphoglycerate kinase: pgk (CTA_0754).
Step 4: 3-Phospho-D-glycerate <=> 2-Phospho-D-glycerate. 2-Phospho-D-glycerate <=> 3-Phospho-D-glycerate (R01518, EC 5.4.2.11). Catalysed by 2,3-bisphosphoglycerate-dependent phosphoglycerate mutase: pgmA (CTA_0784).
Step 5: 2-Phospho-D-glycerate <=> Phosphoenolpyruvate. 2-Phospho-D-glycerate <=> Phosphoenolpyruvate + H2O (R00658, EC 4.2.1.11). Catalysed by enolase 1/2/3: eno (CTA_0637).
Step 6: Phosphoenolpyruvate => Pyruvate. ATP + Pyruvate <=> ADP + Phosphoenolpyruvate (R00200, EC 2.7.1.40). Catalysed by pyruvate kinase: pykF (CTA_0360).

Citrate cycle, second carbon oxidation, 2-oxoglutarate => oxaloacetate (module M00011, complete in this genome):
Step 1: 2-Oxoglutarate + Enzyme N6-(lipoyl)lysine => [Dihydrolipoyllysine-residue succinyltransferase] S-succinyldihydrolipoyllysine. 2-Oxoglutarate + Thiamin diphosphate <=> 3-Carboxy-1-hydroxypropyl-ThPP + CO2 (R00621, EC 1.2.4.2). Catalysed by 2-oxoglutarate dehydrogenase E1 component: sucA (CTA_0058). Then: 3-Carboxy-1-hydroxypropyl-ThPP + Enzyme N6-(lipoyl)lysine <=> [Dihydrolipoyllysine-residue succinyltransferase] S-succinyldihydrolipoyllysine + Thiamin diphosphate (R03316, EC 1.2.4.2). Catalysed by 2-oxoglutarate dehydrogenase E1 component: sucA. Alternatively: 2-Oxoglutarate + Enzyme N6-(lipoyl)lysine <=> [Dihydrolipoyllysine-residue succinyltransferase] S-succinyldihydrolipoyllysine + CO2 (R01700, EC 1.2.4.2). Catalysed by 2-oxoglutarate dehydrogenase E1 component: sucA.
Step 2: [Dihydrolipoyllysine-residue succinyltransferase] S-succinyldihydrolipoyllysine => Succinyl-CoA + Enzyme N6-(dihydrolipoyl)lysine. Succinyl-CoA + Enzyme N6-(dihydrolipoyl)lysine <=> CoA + [Dihydrolipoyllysine-residue succinyltransferase] S-succinyldihydrolipoyllysine (R02570, EC 2.3.1.61). Catalysed by 2-oxoglutarate dehydrogenase E2 component (dihydrolipoamide succinyltransferase): sucB_1 (CTA_0059), sucB_2 (CTA_0435).
Step 3: Enzyme N6-(dihydrolipoyl)lysine => Enzyme N6-(lipoyl)lysine. Enzyme N6-(dihydrolipoyl)lysine + NAD+ <=> Enzyme N6-(lipoyl)lysine + NADH + H+ (R07618, EC 1.8.1.4). Catalysed by dihydrolipoyl dehydrogenase: lpdA (CTA_0607).
Step 4: Succinyl-CoA <=> Succinate. ATP + Succinate + CoA <=> ADP + Orthophosphate + Succinyl-CoA (R00405, EC 6.2.1.5). Catalysed by succinyl-CoA synthetase alpha subunit: sucD (CTA_0896); succinyl-CoA synthetase beta subunit: sucC (CTA_0895).
Step 5: Succinate <=> Fumarate. Quinone + Succinate <=> Hydroquinone + Fumarate (R02164, EC 1.3.5.1). Catalysed by succinate dehydrogenase flavoprotein subunit: sdhA (CTA_0642); succinate dehydrogenase iron-sulfur subunit: sdhB (CTA_0641); succinate dehydrogenase cytochrome b subunit: sdhC (CTA_0643).
Step 6: Fumarate <=> (S)-Malate. (S)-Malate <=> Fumarate + H2O (R01082, EC 4.2.1.2). Catalysed by fumarate hydratase, class II: fumC (CTA_0932).
Step 7: (S)-Malate <=> Oxaloacetate. (S)-Malate + NAD+ <=> Oxaloacetate + NADH + H+ (R00342, EC 1.1.1.37). Catalysed by malate dehydrogenase: mdhC (CTA_0410).

Reductive pentose phosphate cycle (Calvin cycle) (module M00165, partly present):
Step 1: CO2 + D-Ribulose 1,5-bisphosphate => 3-Phospho-D-glycerate. Reaction R00024. No gene is listed for this step.
Step 2: 3-Phospho-D-glycerate <=> 3-Phospho-D-glyceroyl phosphate. Reaction R01512 (pgk), as in step 3 of module M00002.
Step 3: 3-Phospho-D-glyceroyl phosphate <=> D-Glyceraldehyde 3-phosphate. Reaction R01061 (gapA), as in step 2 of module M00002.
Step 4: D-Glyceraldehyde 3-phosphate <=> Glycerone phosphate. Reaction R01015 (tpiS), as in step 1 of module M00002.
Step 5: D-Glyceraldehyde 3-phosphate + Glycerone phosphate <=> D-Fructose 1,6-bisphosphate. D-Fructose 1,6-bisphosphate <=> Glycerone phosphate + D-Glyceraldehyde 3-phosphate (R01068, EC 4.1.2.13). Catalysed by fructose-bisphosphate aldolase, class I: dhnA (CTA_0235).
Step 6: D-Fructose 1,6-bisphosphate => D-Fructose 6-phosphate. Reaction R00762. No gene is listed for this step.
Step 7: D-Fructose 6-phosphate + D-Glyceraldehyde 3-phosphate <=> D-Erythrose 4-phosphate + D-Xylulose 5-phosphate. Reaction R01067 (tktB), as in step 8 of module M00004.
Step 8: D-Erythrose 4-phosphate + Glycerone phosphate => Sedoheptulose 1,7-bisphosphate. Sedoheptulose 1,7-bisphosphate <=> Glycerone phosphate + D-Erythrose 4-phosphate (R01829, EC 4.1.2.13). Catalysed by fructose-bisphosphate aldolase, class I: dhnA.
Step 9: From the product of step 7: D-Erythrose 4-phosphate + D-Fructose 6-phosphate <=> Sedoheptulose 7-phosphate + D-Glyceraldehyde 3-phosphate. Reaction R08575 (tal), as in step 7 of module M00004.
Step 10: From the product of step 8: Sedoheptulose 1,7-bisphosphate => Sedoheptulose 7-phosphate. Reaction R01845. No gene is listed for this step.
Step 11: Sedoheptulose 7-phosphate + D-Glyceraldehyde 3-phosphate <=> D-Ribose 5-phosphate + D-Xylulose 5-phosphate. Reaction R01641 (tktB), as in step 6 of module M00004.
Step 12: D-Ribose 5-phosphate <=> D-Ribulose 5-phosphate. Reaction R01056 (rpiA), as in step 5 of module M00004.
Step 13: From the product of step 11: D-Xylulose 5-phosphate <=> D-Ribulose 5-phosphate. Reaction R01529 (araD), as in step 4 of module M00004.
Step 14: D-Ribulose 5-phosphate => D-Ribulose 1,5-bisphosphate. Reaction R01523. No gene is listed for this step.

Further reactions:
  Acetyl-CoA => Malonyl-CoA. ATP + Acetyl-CoA + HCO3- <=> ADP + Orthophosphate + Malonyl-CoA (R00742, EC 6.4.1.2). Catalysed by acetyl-CoA carboxylase, biotin carboxylase subunit: accC (CTA_0131); acetyl-CoA carboxylase carboxyl transferase subunit alpha: accA (CTA_0287); acetyl-CoA carboxylase carboxyl transferase subunit beta: accD (CTA_0315); acetyl-CoA carboxylase biotin carboxyl carrier protein: accB (CTA_0130).
  D-Fructose 6-phosphate => D-Fructose 1,6-bisphosphate. ATP + D-Fructose 6-phosphate <=> ADP + D-Fructose 1,6-bisphosphate (R00756, EC 2.7.1.11). Catalysed by 6-phosphofructokinase 1: pfkA_1 (CTA_0223).
  Glycine => L-Serine. 5,10-Methylenetetrahydrofolate + Glycine + H2O <=> Tetrahydrofolate + L-Serine (R00945, EC 2.1.2.1). Catalysed by glycine hydroxymethyltransferase: glyA (CTA_0472).
  Glycine => Ammonia. Glycine + Tetrahydrofolate + NAD+ <=> 5,10-Methylenetetrahydrofolate + Ammonia + CO2 + NADH + H+ (R01221, EC 1.4.1.27). Catalysed by dihydrolipoyl dehydrogenase: lpdA; glycine cleavage system H protein: gcsH (CTA_0304).
  10-Formyltetrahydrofolate => 5,10-Methenyltetrahydrofolate. 5,10-Methenyltetrahydrofolate + H2O <=> 10-Formyltetrahydrofolate + H+ (R01655, EC 3.5.4.9). Catalysed by methylenetetrahydrofolate dehydrogenase (NADP+) / methenyltetrahydrofolate cyclohydrolase: folD (CTA_0083).
  5,10-Methenyltetrahydrofolate => 5,10-Methylenetetrahydrofolate. 5,10-Methylenetetrahydrofolate + NADP+ <=> 5,10-Methenyltetrahydrofolate + NADPH (R01220, EC 1.5.1.5). Catalysed by methylenetetrahydrofolate dehydrogenase (NADP+) / methenyltetrahydrofolate cyclohydrolase: folD.
  Dihydrolipoylprotein => Lipoylprotein. Dihydrolipoylprotein + NAD+ <=> Lipoylprotein + NADH + H+ (R03815, EC 1.8.1.4). Catalysed by dihydrolipoyl dehydrogenase: lpdA.
  Pyruvate => Acetyl-CoA. Pyruvate + CoA + NAD+ <=> Acetyl-CoA + CO2 + NADH + H+ (R00209, EC 1.2.1.104). Catalysed by pyruvate dehydrogenase E1 component subunit alpha: pdhA_1 (CTA_0267); pyruvate dehydrogenase E1 component subunit beta: pdhB (CTA_0268); dihydrolipoyl dehydrogenase: lpdA; pyruvate dehydrogenase E2 component (dihydrolipoyllysine-residue acetyltransferase): pdhC (CTA_0269).
  2-Oxoglutarate => Succinyl-CoA. 2-Oxoglutarate + CoA + NAD+ <=> Succinyl-CoA + CO2 + NADH + H+ (R08549, EC 1.2.1.105). Catalysed by 2-oxoglutarate dehydrogenase E1 component: sucA; dihydrolipoyl dehydrogenase: lpdA; 2-oxoglutarate dehydrogenase E2 component (dihydrolipoamide succinyltransferase): sucB_1, sucB_2.
  alpha-D-Glucose 6-phosphate <=> beta-D-Fructose 6-phosphate (R02740, EC 5.3.1.9). Catalysed by glucose-6-phosphate isomerase: pgi.

Modules complete in this genome:
  Citrate cycle, second carbon oxidation, 2-oxoglutarate => oxaloacetate (M00011)
  Glycolysis, core module involving three-carbon compounds (M00002)
  Pentose phosphate pathway (Pentose phosphate cycle) (M00004)
  Pentose phosphate pathway, oxidative phase, glucose-6P => ribulose-5P (M00006)
  Pentose phosphate pathway, non-oxidative phase, fructose-6P => ribose-5P (M00007)
  Pyruvate oxidation, pyruvate => acetyl-CoA (M00307)
